Pathway: 2-Oxocarboxylic acid metabolism - Ammodytes marinus (lesser sand-eel)
KEGG pathway ammm01210
Organism: Ammodytes marinus (lesser sand-eel)
Projected from a reference pathway through KEGG orthologs, so not all of it need apply to this organism.
Only part of this genome's gene assignments is listed here.
Class: Pathway map

## Citrate cycle, first carbon oxidation, oxaloacetate => 2-oxoglutarate (module M00010, partly present)
1. Oxaloacetate + Acetyl-CoA => Citrate. Reaction R00351.
2. Citrate => Isocitrate. Citrate <=> cis-Aconitate + H2O (R01325, EC 4.2.1.3). Catalysed by aconitate hydratase: LOC307262525 (307262525), aco2 (307266605), aco1 (307269068). Then: Isocitrate <=> cis-Aconitate + H2O (R01900, EC 4.2.1.3). Catalysed by aconitate hydratase: LOC307262525, aco2, aco1. Alternatively: Citrate <=> Isocitrate (R01324, EC 4.2.1.3). Catalysed by aconitate hydratase: LOC307262525, aco2, aco1.
3. Isocitrate => 2-Oxoglutarate. Isocitrate + NAD+ <=> 2-Oxoglutarate + CO2 + NADH + H+ (R00709, EC 1.1.1.41). Catalysed by isocitrate dehydrogenase (NAD+): idh3b (307249022), idh3a (307251077), idh3g (307253635).

## Further reactions
  Links 2-Oxoglutarate + L-Phenylalanine and L-Glutamate + Phenylpyruvate. L-Phenylalanine + 2-Oxoglutarate <=> Phenylpyruvate + L-Glutamate (R00694, EC 2.6.1.1). Catalysed by aspartate aminotransferase, mitochondrial: LOC307249192 (307249192).
  Links 2-Oxoglutarate + L-Tyrosine and L-Glutamate + 3-(4-Hydroxyphenyl)pyruvate. L-Tyrosine + 2-Oxoglutarate <=> 3-(4-Hydroxyphenyl)pyruvate + L-Glutamate (R00734, EC 2.6.1.1). Catalysed by aspartate aminotransferase, mitochondrial: LOC307249192.
  2-Oxoglutarate => Succinyl-CoA. 2-Oxoglutarate + CoA + NAD+ <=> Succinyl-CoA + CO2 + NADH + H+ (R08549, EC 1.2.1.105). Catalysed by 2-oxoglutarate dehydrogenase E1 component: ogdhl (307258017), ogdhb (307265247); dihydrolipoyl dehydrogenase: dld (307250756).
  2-Oxoadipate => Glutaryl-CoA. 2-Oxoadipate + CoA + NAD+ <=> Glutaryl-CoA + CO2 + NADH + H+ (R01933, EC 1.2.1.-). Catalysed by dihydrolipoyl dehydrogenase: dld.
  2-Oxoadipate <=> L-2-Aminoadipate. L-2-Aminoadipate + 2-Oxoglutarate <=> 2-Oxoadipate + L-Glutamate (R01939, EC 2.6.1.39). Catalysed by kynurenine/2-aminoadipate aminotransferase: aadat (307269582).
  Pyruvate => Acetyl-CoA. Pyruvate + CoA + NAD+ <=> Acetyl-CoA + CO2 + NADH + H+ (R00209, EC 1.2.1.104). Catalysed by pyruvate dehydrogenase E1 component subunit beta: pdhb (307249484); dihydrolipoyl dehydrogenase: dld.
  3-Methyl-2-oxobutanoic acid => 2-Methylpropanoyl-CoA. 3-Methyl-2-oxobutanoic acid + CoA + NAD+ <=> 2-Methylpropanoyl-CoA + CO2 + NADH + H+ (R01210, EC 1.2.1.25). Catalysed by 2-oxoisovalerate dehydrogenase E1 component subunit alpha: bckdha (307269673); dihydrolipoyl dehydrogenase: dld.
  (S)-3-Methyl-2-oxopentanoic acid => (S)-2-Methylbutanoyl-CoA. (S)-3-Methyl-2-oxopentanoic acid + CoA + NAD+ <=> (S)-2-Methylbutanoyl-CoA + CO2 + NADH + H+ (R03171, EC 1.2.1.25). Catalysed by 2-oxoisovalerate dehydrogenase E1 component subunit alpha: bckdha; dihydrolipoyl dehydrogenase: dld.
  Oxaloacetate <=> L-Aspartate. L-Aspartate + 2-Oxoglutarate <=> Oxaloacetate + L-Glutamate (R00355, EC 2.6.1.1). Catalysed by aspartate aminotransferase, mitochondrial: LOC307249192.
  4-Methyl-2-oxopentanoate => 3-Methylbutanoyl-CoA. 4-Methyl-2-oxopentanoate + CoA + NAD+ <=> 3-Methylbutanoyl-CoA + CO2 + NADH + H+ (R01651, EC 1.2.1.25). Catalysed by 2-oxoisovalerate dehydrogenase E1 component subunit alpha: bckdha; dihydrolipoyl dehydrogenase: dld.
  L-Alanine <=> Pyruvate. L-Alanine + Glyoxylate <=> Pyruvate + Glycine (R00369, EC 2.6.1.44). Catalysed by alanine-glyoxylate transaminase / serine-glyoxylate transaminase / serine-pyruvate transaminase: agxta (307254350), agxtb (307255217).
